One subsystem of Aliivibrio_salmonicida_A_NWS_MAG_00012__testmultiplegenomes.RAST.fbamodel (TheMEMOLab/SalmonMicrobialGenomeAtlas_SMGA), a genome-scale metabolic model of Aliivibrio salmonicida: 23 reactions and 14 genes.
The model file names no subsystems; reactions are grouped by the subsystem or pathway that their identifiers have in BiGG, VMH, KEGG or MetaCyc, so a group may be only a fragment of its pathway.

- 4 H+ + UroporphyrinogenI -> 4 CO2 + CoproporphyrinogenI in the cytosol_0. Uroporphyrinogen I carboxy-lyase (EC 4.1.1.37), encoded by Aliivibrio_salmonicida_A_NWS_MAG_00012__testmultiplegenomes.RAST.CDS.207.
- ATP + H+ + Cob(I)yrinate diamide -> Triphosphate + Adenosyl cobyrinate diamide in the cytosol_0. ATP:cob(I)yrinic acid-a,c-diamide Cobeta-adenosyltransferase (EC 2.5.1.17), encoded by Aliivibrio_salmonicida_A_NWS_MAG_00012__testmultiplegenomes.RAST.CDS.2443 or Aliivibrio_salmonicida_A_NWS_MAG_00012__testmultiplegenomes.RAST.CDS.2738.
- 4 H2O + 4 ATP + 4 L-Glutamine + Adenosyl cobyrinate diamide -> 4 ADP + 4 Phosphate + 4 L-Glutamate + 4 H+ + Adenosylcobyric acid in the cytosol_0. adenosylcobyric acid synthase (glutamine-hydrolysing) (EC 6.3.5.10), encoded by Aliivibrio_salmonicida_A_NWS_MAG_00012__testmultiplegenomes.RAST.CDS.2379.
- ATP + (R)-1-Aminopropan-2-yl phosphate + Adenosylcobyric acid -> ADP + Phosphate + H+ + Adenosyl cobinamide phosphate in the cytosol_0. adenosylcobyric acid:(R)-1-aminopropan-2-yl phosphate ligase (EC 6.3.1.10), encoded by Aliivibrio_salmonicida_A_NWS_MAG_00012__testmultiplegenomes.RAST.CDS.417.
- GTP + Adenosyl cobinamide phosphate -> PPi + Adenosylcobinamide-GDP + H+ in the cytosol_0. Adenosyl cobinamide phosphate guanyltransferase (EC 2.7.7.62), encoded by unknown gene.
- alpha-Ribazole + Adenosylcobinamide-GDP -> GMP + Calomide + H+ in the cytosol_0. Adenosylcobalamin 5'-phosphate synthase (EC 2.7.8.26), encoded by unknown gene.
- ATP + 1-Aminopropan-2-ol + Adenosylcobyric acid -> ADP + Phosphate + H+ + Adenosyl cobinamide in the cytosol_0. adenosylcobyric acid:(R)-1-aminopropan-2-ol ligase (ADP-forming) (EC 6.3.1.10), encoded by Aliivibrio_salmonicida_A_NWS_MAG_00012__testmultiplegenomes.RAST.CDS.417.
- ATP + Adenosyl cobinamide -> H+ + ADP + Adenosyl cobinamide phosphate in the cytosol_0. Adenosyl cobinamide kinase (EC 2.7.1.156), encoded by unknown gene.
- 2 5-Aminolevulinate -> 2 H2O + H+ + Porphobilinogen in the cytosol_0. 5 aminolevulinate hydro lyase adding 5 aminolevulinate and cyclizing porphobilinogen forming (EC 4.2.1.24), encoded by Aliivibrio_salmonicida_A_NWS_MAG_00012__testmultiplegenomes.RAST.CDS.1353.
- H2O + 4 Porphobilinogen -> 4 NH3 + Hydroxymethylbilane in the cytosol_0. porphobilinogen 4 2 carboxyethyl 3 carboxymethylpyrrol 2 ylmethyltransferase hydrolysing (EC 2.5.1.61, 4.3.1.8), encoded by Aliivibrio_salmonicida_A_NWS_MAG_00012__testmultiplegenomes.RAST.CDS.1365.
- Hydroxymethylbilane <-> H2O + UroporphyrinogenIII in the cytosol_0. Hydroxymethylbilane hydro-lyase(cyclizing) (EC 4.2.1.75), encoded by Aliivibrio_salmonicida_A_NWS_MAG_00012__testmultiplegenomes.RAST.CDS.1364.
- 4 H+ + UroporphyrinogenIII -> 4 CO2 + CoproporphyrinogenIII in the cytosol_0. Uroporphyrinogen-III carboxy-lyase (EC 4.1.1.37), encoded by Aliivibrio_salmonicida_A_NWS_MAG_00012__testmultiplegenomes.RAST.CDS.207.
- 2 S-Adenosyl-L-methionine + CoproporphyrinogenIII -> 2 CO2 + 2 L-Methionine + ProtoporphyrinogenIX + 2 5'-Deoxyadenosine in the cytosol_0. coproporphyrinogen III S adenosyl L methionine oxidoreductasedecarboxylating (EC 1.3.98.3, 1.3.99.22), encoded by Aliivibrio_salmonicida_A_NWS_MAG_00012__testmultiplegenomes.RAST.CDS.139.
- O2 + 2 H+ + CoproporphyrinogenIII -> 2 H2O + 2 CO2 + ProtoporphyrinogenIX in the cytosol_0. Coproporphyrinogen:oxygen oxidoreductase(decarboxylating) (EC 1.3.3.3), encoded by Aliivibrio_salmonicida_A_NWS_MAG_00012__testmultiplegenomes.RAST.CDS.1442.
- NAD + Precorrin 2 <-> NADH + 2 H+ + Sirohydrochlorin in the cytosol_0. S-Adenosyl-L-methionine:uroporphyrin-III C-methyltransferase (EC 1.3.1.76), encoded by Aliivibrio_salmonicida_A_NWS_MAG_00012__testmultiplegenomes.RAST.CDS.1293.
- 2 H+ + Siroheme <-> Sirohydrochlorin + Fe2+ in the cytosol_0. S-Adenosyl-L-methionine:uroporphyrin-III C-methyltransferase (EC 4.99.1.4), encoded by Aliivibrio_salmonicida_A_NWS_MAG_00012__testmultiplegenomes.RAST.CDS.1293.
- Protoporphyrin + Fe2+ <-> Heme + 2 H+ in the cytosol_0. protoheme ferro lyase protoporphyrin forming (EC 4.99.1.1), encoded by Aliivibrio_salmonicida_A_NWS_MAG_00012__testmultiplegenomes.RAST.CDS.1652.
- H2O + Heme + Farnesyldiphosphate -> PPi + H+ + hemeO in the cytosol_0. protoheme IX farnesyltransferase (EC 2.5.1.-), encoded by Aliivibrio_salmonicida_A_NWS_MAG_00012__testmultiplegenomes.RAST.CDS.2220.
- 5-Aminolevulinate <-> L-Glutamate1-semialdehyde in the cytosol_0. (S)-4-Amino-5-oxopentanoate 4,5-aminomutase (EC 5.4.3.8), encoded by Aliivibrio_salmonicida_A_NWS_MAG_00012__testmultiplegenomes.RAST.CDS.423.
- ATP + H+ + Cobinamide -> Triphosphate + Adenosyl cobinamide in the cytosol_0. ATP:cobinamide Cobeta-adenosyltransferase (EC 2.5.1.17), encoded by Aliivibrio_salmonicida_A_NWS_MAG_00012__testmultiplegenomes.RAST.CDS.2443 or Aliivibrio_salmonicida_A_NWS_MAG_00012__testmultiplegenomes.RAST.CDS.2738.
- ATP + Cbl -> Calomide + Triphosphate in the cytosol_0. ATP:cob(I)alamin Co-beta-adenosyltransferase (EC 2.5.1.17), encoded by Aliivibrio_salmonicida_A_NWS_MAG_00012__testmultiplegenomes.RAST.CDS.2443 or Aliivibrio_salmonicida_A_NWS_MAG_00012__testmultiplegenomes.RAST.CDS.2738.
- Dimethylbenzimidazole + Nicotinate ribonucleotide -> alpha-Ribazole 5'-phosphate + H+ + Niacin in the cytosol_0. Nicotinate nucleotide dimethylbenzimidazole phospho D ribosyltransferase (EC 2.4.2.21), encoded by unknown gene.
- H2O + alpha-Ribazole 5'-phosphate -> alpha-Ribazole + Phosphate in the cytosol_0. alpha-ribazole 5-phosphate phosphatase (EC 3.1.3.73), encoded by unknown gene.

Genes: Aliivibrio_salmonicida_A_NWS_MAG_00012__testmultiplegenomes.RAST.CDS.1652, Aliivibrio_salmonicida_A_NWS_MAG_00012__testmultiplegenomes.RAST.CDS.207, Aliivibrio_salmonicida_A_NWS_MAG_00012__testmultiplegenomes.RAST.CDS.417, Aliivibrio_salmonicida_A_NWS_MAG_00012__testmultiplegenomes.RAST.CDS.1365, Aliivibrio_salmonicida_A_NWS_MAG_00012__testmultiplegenomes.RAST.CDS.1364, Aliivibrio_salmonicida_A_NWS_MAG_00012__testmultiplegenomes.RAST.CDS.2443, Aliivibrio_salmonicida_A_NWS_MAG_00012__testmultiplegenomes.RAST.CDS.2738, Aliivibrio_salmonicida_A_NWS_MAG_00012__testmultiplegenomes.RAST.CDS.2220, Aliivibrio_salmonicida_A_NWS_MAG_00012__testmultiplegenomes.RAST.CDS.1353, Aliivibrio_salmonicida_A_NWS_MAG_00012__testmultiplegenomes.RAST.CDS.1293, Aliivibrio_salmonicida_A_NWS_MAG_00012__testmultiplegenomes.RAST.CDS.423, Aliivibrio_salmonicida_A_NWS_MAG_00012__testmultiplegenomes.RAST.CDS.2379, Aliivibrio_salmonicida_A_NWS_MAG_00012__testmultiplegenomes.RAST.CDS.139, Aliivibrio_salmonicida_A_NWS_MAG_00012__testmultiplegenomes.RAST.CDS.1442

Subsystem: Porphyrin and chlorophyll metabolism